One subsystem of EMBL GEMs Bacillus fordii DSM 16014 CIP 108821, a genome-scale metabolic model of Bacillus fordii DSM 16014 CIP 108821: 3 reactions and 7 genes.
The model file names no subsystems; reactions are grouped by the subsystem or pathway that their identifiers have in BiGG, VMH, KEGG or MetaCyc, so a group may be only a fragment of its pathway.

reaction | equation | compartment | EC | gene rule | PMID
FMN reductase  NADPH dependent | FMN + H+ + NADPH → NADP+ + Flavin mononucleotide reduced | cytosol | - | WP_018705379.1 | -
Menauinol oxidase  72 protons | 4 H+ [cytosol] + 0.5 O2 [cytosol] + Menaquinol 7 [cytosol] → H2O [cytosol] + 4 H+ [extracellular space] + Menaquinone 7 [cytosol] | several | - | WP_018705652.1 and WP_018705653.1 and WP_018705654.1 and WP_018705655.1 | -
NADH dehydrogenase  Menaquinone 7  no proton | H+ + NADH + Menaquinone 7 → NAD+ + Menaquinol 7 | cytosol | - | WP_018707659.1 or WP_018707663.1 | -

Genes: WP_018705652.1, WP_018705653.1, WP_018705654.1, WP_018705655.1, WP_018705379.1, WP_018707659.1, WP_018707663.1

Subsystem: Membrane bioenergetics